Organism: Homo sapiens
Category: Metabolic

## Description
A triglyceride (TG, triacylglycerol, TAG, or triacylglyceride) is an ester derived from glycerol and three fatty acids. Triglycerides are the main constituents of body fat in humans and other animals, as well as vegetable fat. They are also present in the blood to enable the bidirectional transference of adipose fat and blood glucose from the liver, and are a major component of human skin oils. (Wikipedia) De novo biosynthesis of triglycerides is also known as the phosphatidic acid pathway, and it is mainly associated with the liver and adipose tissue. All membrane-localized enzymes are coloured dark green in the image. First, dihydroxyacetone phosphate (or glycerone phosphate) from glycolysis is used by the cytosolic enzyme glycerol-3-phosphate dehydrogenase [NAD(+)] to synthesize sn-glycerol 3-phosphate. Second, the mitochondrial outer membrane enzyme glycerol-3-phosphate acyltransferase esterifies an acyl-group to the sn-1 position of sn-glycerol 3-phosphate to form 1-acyl-sn-glycerol 3-phosphate (lysophosphatidic acid or LPA). The next three steps are localized to the endoplasmic reticulum membrane. The enzyme 1-acyl-sn-glycerol-3-phosphate acyltransferase converts LPA into phosphatidic acid (1,2-diacyl-sn-glycerol 3-phosphate) by esterifying an acyl-group to the sn-2 position of the glycerol backbone. Next, magnesium-dependent phosphatidate phosphatase catalyzes the conversion of phosphatidic acid into diacylglycerol. Last, the enzyme diacylglycerol O-acyltransferase synthesizes triacylglycerol from diacylglycerol and a fatty acyl-CoA.

## Proteins
Glycerol-3-phosphate acyltransferase 1, mitochondrial (GPAM, Q9HCL2); Glycerol-3-phosphate dehydrogenase [NAD(+)], cytoplasmic (GPD1, P21695); 1-acyl-sn-glycerol-3-phosphate acyltransferase alpha (AGPAT1, Q99943); Diacylglycerol O-acyltransferase 1 (DGAT1, O75907); Phosphatidate phosphatase LPIN1 (LPIN1, Q14693)

## Metabolites
Coenzyme A; DG(18:0/20:3(5Z,8Z,11Z)/0:0); Dihydroxyacetone phosphate; Glycerol 3-phosphate; Hydrogen Ion; LPA(18:0/0:0); Meadoyl-CoA; NAD; NADH; PA(18:0/20:3(5Z,8Z,11Z)); Phosphate; Stearoyl-CoA; TG(18:0/20:3(5Z,8Z,11Z)/24:0); Tetracosanoyl-CoA; Water

## Reactions
1. NADH + Dihydroxyacetone phosphate + Hydrogen Ion => NAD + Glycerol 3-phosphate; enzyme: Glycerol-3-phosphate dehydrogenase [NAD(+)], cytoplasmic (GPD1)
2. Stearoyl-CoA + Glycerol 3-phosphate => Coenzyme A + LPA(18:0/0:0); enzyme: Glycerol-3-phosphate acyltransferase 1, mitochondrial (GPAM)
3. LPA(18:0/0:0) + Meadoyl-CoA => Coenzyme A + PA(18:0/20:3(5Z,8Z,11Z)); enzyme: 1-acyl-sn-glycerol-3-phosphate acyltransferase alpha (AGPAT1)
4. Water + PA(18:0/20:3(5Z,8Z,11Z)) => DG(18:0/20:3(5Z,8Z,11Z)/0:0) + Phosphate; enzyme: Phosphatidate phosphatase LPIN1 (LPIN1)
5. Tetracosanoyl-CoA + DG(18:0/20:3(5Z,8Z,11Z)/0:0) => Coenzyme A + TG(18:0/20:3(5Z,8Z,11Z)/24:0); enzyme: Diacylglycerol O-acyltransferase 1 (DGAT1)

## Linked pathways
Glycolysis via Dihydroxyacetone phosphate

## References
PMID 18238778, PMID 21873652, PMID 16214399, PMID 8944226, PMID 24549054, PMID 7772607, PMID 14702039, PMID 17974005

Pathway: De Novo Triacylglycerol Biosynthesis TG(18:0/20:3(5Z,8Z,11Z)/24:0) (SMP0018511, PW019386)